One subsystem of bin42.mdl (vicru93/Community-scale-metabolic-modelling-in-AD), a genome-scale metabolic model of an organism or community that the file does not name: 19 reactions and 44 genes.
The model file names no subsystems; reactions are grouped by the subsystem or pathway that their identifiers have in BiGG, VMH, KEGG or MetaCyc, so a group may be only a fragment of its pathway.

1. ATP:L-aspartate 4-phosphotransferase, EC 2.7.2.4
   ATP + L-Aspartate <=> ADP + 4-Phospho-L-aspartate  (cytosol)
   Genes: bin42.fa_assembly.RAST.CDS.2544_mRNA and bin42.fa_assembly.RAST.CDS.2544
   Rhea 23779; KEGG R00480; MetaNetX MNXR96085

2. L-Aspartate-4-semialdehyde:NADP+ oxidoreductase (phosphorylating), EC 1.2.1.11
   NADPH + H+ + 4-Phospho-L-aspartate => NADP + Phosphate + L-Aspartate4-semialdehyde  (cytosol)
   Genes: bin42.fa_assembly.RAST.CDS.276 and bin42.fa_assembly.RAST.CDS.276_mRNA
   Rhea 24287; KEGG R02291; MetaNetX MNXR96039

3. L-Homoserine:NAD+ oxidoreductase, EC 1.1.1.3
   NAD + L-Homoserine <=> NADH + H+ + L-Aspartate4-semialdehyde  (cytosol)
   Genes: bin42.fa_assembly.RAST.CDS.2404_mRNA and bin42.fa_assembly.RAST.CDS.2404
   Rhea 15760; KEGG R01773; MetaNetX MNXR100735

4. L-Homoserine:NADP+ oxidoreductase, EC 1.1.1.3
   NADP + L-Homoserine <=> NADPH + H+ + L-Aspartate4-semialdehyde  (cytosol)
   Genes: bin42.fa_assembly.RAST.CDS.2404_mRNA and bin42.fa_assembly.RAST.CDS.2404
   Rhea 15759, 15763; KEGG R01775; MetaNetX MNXR100734

5. L-2,4-diaminobutyrate:2-oxoglutarate 4-aminotransferase, EC 2.6.1.-, 2.6.1.76
   L-Glutamate + L-Aspartate4-semialdehyde <=> 2-Oxoglutarate + L-2,4-Diaminobutyrate  (cytosol)
   Genes: bin42.fa_assembly.RAST.CDS.167_mRNA and bin42.fa_assembly.RAST.CDS.167
   Rhea 11163; KEGG R06977; MetaNetX MNXR97074

6. 3-Phosphoserine:2-oxoglutarate aminotransferase, EC 2.6.1.52
   2-Oxoglutarate + phosphoserine <=> L-Glutamate + 3-Phosphonooxypyruvate  (cytosol)
   Genes: bin42.fa_assembly.RAST.CDS.1226_mRNA and bin42.fa_assembly.RAST.CDS.1226
   Rhea 14332; KEGG R04173; MetaNetX MNXR103225

7. 3-Phospho-D-glycerate:NAD+ 2-oxidoreductase, EC 1.1.1.95
   NAD + 3-Phosphoglycerate <=> NADH + H+ + 3-Phosphonooxypyruvate  (cytosol)
   Genes: bin42.fa_assembly.RAST.CDS.2712 and bin42.fa_assembly.RAST.CDS.2469 and bin42.fa_assembly.RAST.CDS.1603_mRNA and bin42.fa_assembly.RAST.CDS.2469_mRNA and bin42.fa_assembly.RAST.CDS.1603 and bin42.fa_assembly.RAST.CDS.888 and bin42.fa_assembly.RAST.CDS.888_mRNA and bin42.fa_assembly.RAST.CDS.2712_mRNA
   Rhea 12644; KEGG R01513; MetaNetX MNXR132639, MNXR102527

8. L-2,4-diaminobutyrate acetyltransferase, EC 2.3.1.178
   Acetyl-CoA + L-2,4-Diaminobutyrate => CoA + H+ + N-gamma-Acetyldiaminobutyrate  (cytosol)
   Genes: bin42.fa_assembly.RAST.CDS.166_mRNA and bin42.fa_assembly.RAST.CDS.166
   Rhea 16904; KEGG R06978; MetaNetX MNXR110695

9. Ectoine hydro-lyase, EC 4.2.1.108
   N-gamma-Acetyldiaminobutyrate <=> H2O + Ectoine  (cytosol)
   Genes: bin42.fa_assembly.RAST.CDS.168 and bin42.fa_assembly.RAST.CDS.168_mRNA
   Rhea 17284; KEGG R06979; MetaNetX MNXR110696

10. ATP:(R)-glycerate 3-phosphotransferase, EC 2.7.1.31
   ATP + Glycerate => ADP + H+ + 3-Phosphoglycerate  (cytosol)
   Genes: bin42.fa_assembly.RAST.CDS.1902_mRNA and bin42.fa_assembly.RAST.CDS.1902
   Rhea 23519, 23517; KEGG R01514; MetaNetX MNXR141891, MNXR100328

11. choline dehydrogenase, EC 1.1.1.1
   NAD + Choline <=> NADH + H+ + Betaine aldehyde  (cytosol)
   Genes: bin42.fa_assembly.RAST.CDS.1216 and bin42.fa_assembly.RAST.CDS.1216_mRNA
   Rhea 33052, 33054; KEGG R08557; MetaNetX MNXR96697

12. ATP:L-homoserine O-phosphotransferase, EC 2.7.1.39
   ATP + L-Homoserine => ADP + H+ + O-Phospho-L-homoserine  (cytosol)
   Rhea 13988; KEGG R01771; MetaNetX MNXR100737

13. O-phospho-L-homoserine phosphate-lyase (adding water;L-threonine-forming), EC 4.2.99.2, 4.2.3.1
   H2O + O-Phospho-L-homoserine => Phosphate + L-Threonine  (cytosol)
   Genes: bin42.fa_assembly.RAST.CDS.1396 and bin42.fa_assembly.RAST.CDS.1396_mRNA
   Rhea 10843, 10841; KEGG R01466; MetaNetX MNXR104846

14. O-phospho-L-serine phosphohydrolase, EC 3.1.3.3
   H2O + phosphoserine => Phosphate + L-Serine  (cytosol)
   Rhea 21209, 24874; KEGG R00582; MetaNetX MNXR103260

15. 5,10-Methylenetetrahydrofolate:glycine hydroxymethyltransferase, EC 2.1.2.1
   H2O + Glycine + 5-10-Methylenetetrahydrofolate <=> L-Serine + Tetrahydrofolate  (cytosol)
   Genes: bin42.fa_assembly.RAST.CDS.282 and bin42.fa_assembly.RAST.CDS.282_mRNA
   Rhea 15484; KEGG R00945; MetaNetX MNXR139018, MNXR141852

16. L-serine hydro-lyase [adding 1-C-(indol-3-yl)glycerol 3-phosphate; L-tryptophan and glyceraldehyde-3-phosphate-forming], EC 4.2.1.20
   L-Serine + Indoleglycerol phosphate => H2O + L-Tryptophan + Glyceraldehyde3-phosphate  (cytosol)
   Genes: bin42.fa_assembly.RAST.CDS.372_mRNA and bin42.fa_assembly.RAST.CDS.371 and bin42.fa_assembly.RAST.CDS.371_mRNA and bin42.fa_assembly.RAST.CDS.372
   Rhea 10533, 10535; KEGG R02722; MetaNetX MNXR104343

17. S-aminomethyldihydrolipoylprotein:(6S)-tetrahydrofolate aminomethyltransferase (ammonia-forming), EC 2.1.2.10
   Tetrahydrofolate + S-Aminomethyldihydrolipoylprotein => NH3 + 5-10-Methylenetetrahydrofolate + Dihydrolipolprotein  (cytosol)
   Genes: bin42.fa_assembly.RAST.CDS.3146 and bin42.fa_assembly.RAST.CDS.3145_mRNA and bin42.fa_assembly.RAST.CDS.3146_mRNA and bin42.fa_assembly.RAST.CDS.3145
   Rhea 16948; KEGG R04125; MetaNetX MNXR139249, MNXR142211

18. dihydrolipoylprotein:NAD+ oxidoreductase, EC 1.8.1.4
   NAD + Dihydrolipolprotein <=> NADH + H+ + Lipoylprotein  (cytosol)
   Genes: bin42.fa_assembly.RAST.CDS.540_mRNA and bin42.fa_assembly.RAST.CDS.540
   KEGG R03815; MetaNetX MNXR100069

19. glycine:lipoylprotein oxidoreductase (decarboxylating and acceptor-aminomethylating), EC 1.4.4.2
   Glycine + H+ + Lipoylprotein => CO2 + S-Aminomethyldihydrolipoylprotein  (cytosol)
   Genes: (bin42.fa_assembly.RAST.CDS.3143_mRNA and bin42.fa_assembly.RAST.CDS.3143) or (bin42.fa_assembly.RAST.CDS.3144_mRNA and bin42.fa_assembly.RAST.CDS.3144)
   KEGG R03425; MetaNetX MNXR100067

Subsystem: Glycine, serine and threonine metabolism